iJNP4SB_ME_simplified (SBGlab/PET2PHA): Glycine, serine and threonine metabolism
Organism: Pseudomonas putida KT2440
3 reactions and 2 genes.
The model file names no subsystems; reactions are grouped by the subsystem or pathway that their identifiers have in BiGG, VMH, KEGG or MetaCyc, so a group may be only a fragment of its pathway.

reaction | equation | compartment | EC | gene rule | PMID
Aminoacetaldehyde CO2 ligase spontaneous reaction | H + 2 Aminomalonate semialdehyde → CO2 + Aminoacetaldehyde | cytosol | - | PP_s0001 | -
betaine aldehyde dehydrogenase | H2O + NAD+ + Betaine_aldehyde → 2 H + Nicotinamide adenine dinucleotide reduced + Glycine_betaine | cytosol | 1.2.1.8 | PP_5063 | -
2 Oxobutanoate dehydrogenase cytosolic | Coenzyme_A + NAD+ + 2_Oxobutanoate → CO2 + Nicotinamide adenine dinucleotide reduced + Propanoyl_CoA | cytosol | - | - | -